The Consensus Genome-Scale Metabolic Model of Yeast (ModelSEED/ModelSEEDDatabase): Fatty acid degradation
Organism: an organism or community that the file does not name
91 reactions and 19 genes.

1. acetyl-CoA C-acyltransferase (palmitoyl-CoA), EC 2.3.1.16
   3-oxooctadecanoyl-CoA + CoA => acetyl-CoA + palmitoyl-CoA  (peroxisome)
   Genes: COBRAProtein450

2. acyl-CoA oxidase (hexadecanoyl-CoA), EC 1.3.3.6
   oxygen + palmitoyl-CoA => hexadec-2-enoyl-CoA + hydrogen peroxide  (peroxisome)
   Genes: COBRAProtein327

3. fatty-acid--CoA ligase (hexadecanoate), EC 6.2.1.3
   ATP + CoA + palmitate <=> AMP + diphosphate + palmitoyl-CoA  (peroxisome)
   Genes: COBRAProtein256

4. acetyl-CoA C-acyltransferase (tetracosanoyl-CoA), EC 2.3.1.16
   3-oxohexacosanoyl-CoA + CoA => acetyl-CoA + tetracosanoyl-CoA  (peroxisome)
   Genes: COBRAProtein450

5. acyl-CoA oxidase (tetracosanoyl-CoA), EC 1.3.3.6
   oxygen + tetracosanoyl-CoA => hydrogen peroxide + trans-tetracos-2-enoyl-CoA  (peroxisome)
   Genes: COBRAProtein327
   Evidence: PMID 12697341

6. acetyl-CoA C-acyltransferase (myristoyl-CoA), EC 2.3.1.16
   3-oxopalmitoyl-CoA + CoA => acetyl-CoA + myristoyl-CoA  (peroxisome)
   Genes: COBRAProtein450

7. acyl-CoA oxidase (tetradecanoyl-CoA), EC 1.3.3.6
   myristoyl-CoA + oxygen => hydrogen peroxide + trans-tetradec-2-enoyl-CoA  (peroxisome)
   Genes: COBRAProtein327

8. fatty-acid--CoA ligase (tetradecanoate), EC 6.2.1.3
   ATP + CoA + myristate <=> AMP + diphosphate + myristoyl-CoA  (peroxisome)
   Genes: COBRAProtein256

9. acetyl-CoA C-acetyltransferase, EC 2.3.1.9
   2 acetyl-CoA <=> acetoacetyl-CoA + CoA  (cytoplasm)
   Genes: COBRAProtein843

10. acetyl-CoA C-acetyltransferase, EC 2.3.1.9
   2 acetyl-CoA <=> acetoacetyl-CoA + CoA  (mitochondrion)
   Genes: COBRAProtein843

11. acetyl-CoA C-acyltransferase (lauroyl-CoA), EC 2.3.1.16
   3-oxotetradecanoyl-CoA + CoA => acetyl-CoA + lauroyl-CoA  (peroxisome)
   Genes: COBRAProtein450

12. acyl-CoA oxidase (dodecanoyl-CoA), EC 1.3.3.6
   lauroyl-CoA + oxygen => hydrogen peroxide + trans-dodec-2-enoyl-CoA  (peroxisome)
   Genes: COBRAProtein327

13. fatty-acid--CoA ligase (dodecanoate), EC 6.2.1.3
   ATP + CoA + laurate <=> AMP + diphosphate + lauroyl-CoA  (peroxisome)
   Genes: COBRAProtein256

14. acetyl-CoA C-acyltransferase (octanoyl-CoA), EC 2.3.1.16
   3-oxodecanoyl-CoA + CoA => acetyl-CoA + octanoyl-CoA  (peroxisome)
   Genes: COBRAProtein450

15. fatty-acid--CoA ligase (octanoate), EC 6.2.1.3
   ATP + CoA + octanoate <=> AMP + diphosphate + octanoyl-CoA  (peroxisome)
   Genes: COBRAProtein256

16. acyl-CoA oxidase (octanoyl-CoA), EC 1.3.3.6
   octanoyl-CoA + oxygen => hydrogen peroxide + trans-oct-2-enoyl-CoA  (peroxisome)
   Genes: COBRAProtein327
   Evidence: PMID 12697341

17. acetyl-CoA C-acyltransferase (decanoyl-CoA), EC 2.3.1.16
   3-oxolauroyl-CoA + CoA => acetyl-CoA + decanoyl-CoA  (peroxisome)
   Genes: COBRAProtein450

18. acyl-CoA oxidase (decanoyl-CoA), EC 1.3.3.6
   decanoyl-CoA + oxygen => hydrogen peroxide + trans-dec-2-enoyl-CoA  (peroxisome)
   Genes: COBRAProtein327

19. fatty-acid--CoA ligase (decanoate), EC 6.2.1.3
   ATP + CoA + decanoate <=> AMP + decanoyl-CoA + diphosphate  (peroxisome)
   Genes: COBRAProtein256

20. acyl-CoA oxidase (hexacosanoyl-CoA), EC 1.3.3.6
   hexacosanoyl-CoA + oxygen => hydrogen peroxide + trans-hexacos-2-enoyl-CoA  (peroxisome)
   Genes: COBRAProtein327

21. mitochondrial alcohol dehydrogenase, EC 1.1.1.1
   acetaldehyde + H+ + NADH => ethanol + NAD  (mitochondrion)
   Genes: COBRAProtein334 or COBRAProtein678
   Evidence: PMID 12499363

22. aldehyde dehydrogenase (2-methylbutanol, NAD), EC 1.1.1.-, 1.1.1.1, 1.1.1.284
   2-methylbutanal + H+ + NADH => 2-methylbutanol + NAD  (cytoplasm)
   Genes: COBRAProtein66 or COBRAProtein144 or COBRAProtein776
   Evidence: PMID 12702265

23. aldehyde dehydrogenase (2-methylbutanol, NAD), EC 1.1.1.1
   2-methylbutanal + H+ + NADH => 2-methylbutanol + NAD  (mitochondrion)
   Genes: COBRAProtein334 or COBRAProtein678
   Evidence: PMID 12499363

24. aldehyde dehydrogenase (2-phenylethanol, NAD), EC 1.1.1.-, 1.1.1.1, 1.1.1.284
   H+ + NADH + phenylacetaldehyde => 2-phenylethanol + NAD  (cytoplasm)
   Genes: COBRAProtein66 or COBRAProtein144 or COBRAProtein776
   Evidence: PMID 12702265

25. aldehyde dehydrogenase (2-phenylethanol, NAD), EC 1.1.1.1
   H+ + NADH + phenylacetaldehyde => 2-phenylethanol + NAD  (mitochondrion)
   Genes: COBRAProtein334 or COBRAProtein678
   Evidence: PMID 12499363

26. aldehyde dehydrogenase (acetylaldehyde, NAD), EC 1.2.1.5
   acetaldehyde + H2O + NAD => acetate + 2 H+ + NADH  (mitochondrion)
   Genes: COBRAProtein837
   Evidence: PMID 15256563

27. aldehyde dehydrogenase (acetylaldehyde, NADP), EC 1.2.1.5
   acetaldehyde + H2O + NADP(+) => acetate + 2 H+ + NADPH  (mitochondrion)
   Genes: COBRAProtein274 or COBRAProtein837
   Evidence: PMID 15256563

28. aldehyde dehydrogenase (indole-3-acetaldehyde, NAD), EC 1.2.1.5
   H2O + indol-3-ylacetaldehyde + NAD => 2 H+ + indole-3-acetate + NADH  (mitochondrion)
   Genes: COBRAProtein837

29. aldehyde dehydrogenase (indole-3-acetaldehyde, NADP), EC 1.2.1.5
   H2O + indol-3-ylacetaldehyde + NADP(+) => 2 H+ + indole-3-acetate + NADPH  (mitochondrion)
   Genes: COBRAProtein274 or COBRAProtein837
   Evidence: PMID 9675847

30. aldehyde dehydrogenase (isoamyl alcohol, NAD), EC 1.1.1.-, 1.1.1.1, 1.1.1.284
   3-methylbutanal + H+ + NADH => isoamylol + NAD  (cytoplasm)
   Genes: COBRAProtein66 or COBRAProtein144 or COBRAProtein776
   Evidence: PMID 12702265

31. aldehyde dehydrogenase (isoamyl alcohol, NAD), EC 1.1.1.1
   3-methylbutanal + H+ + NADH => isoamylol + NAD  (mitochondrion)
   Genes: COBRAProtein334 or COBRAProtein678
   Evidence: PMID 12499363

32. aldehyde dehydrogenase (isobutyl alcohol, NAD), EC 1.1.1.-, 1.1.1.1, 1.1.1.284
   H+ + isobutyraldehyde + NADH => isobutanol + NAD  (cytoplasm)
   Genes: COBRAProtein66 or COBRAProtein144 or COBRAProtein776
   Evidence: PMID 12702265

33. aldehyde dehydrogenase (isobutyl alcohol, NAD), EC 1.1.1.1
   H+ + isobutyraldehyde + NADH => isobutanol + NAD  (mitochondrion)
   Genes: COBRAProtein334 or COBRAProtein678
   Evidence: PMID 12499363

34. aldehyde dehydrogenase (tryptophol, NAD), EC 1.1.1.-, 1.1.1.1, 1.1.1.284
   H+ + indol-3-ylacetaldehyde + NADH => NAD + tryptophol  (cytoplasm)
   Genes: COBRAProtein66 or COBRAProtein144 or COBRAProtein776
   Evidence: PMID 12702265

35. aldehyde dehydrogenase (tryptophol, NAD), EC 1.1.1.1
   H+ + indol-3-ylacetaldehyde + NADH => NAD + tryptophol  (mitochondrion)
   Genes: COBRAProtein334 or COBRAProtein678
   Evidence: PMID 12499363

36. Aminobutyraldehyde dehydrogenase, EC 1.2.1.5
   4-aminobutanal + H2O + NAD => gamma-aminobutyrate + 2 H+ + NADH  (mitochondrion)
   Genes: COBRAProtein837

37. formaldehyde dehydrogenase, EC 1.1.1.-, 1.1.1.1, 1.1.1.284
   formaldehyde + glutathione + NAD => H+ + NADH + S-formylglutathione  (cytoplasm)
   Genes: COBRAProtein144

38. N-formyltyrosine oxidase, EC 1.14.14.-
   H+ + 2 N-formyl-L-tyrosine + NADPH => N,N'-diformyldityrosine + NADP(+)  (cytoplasm)
   Genes: COBRAProtein218 and COBRAProtein219
   Evidence: PMID 8706696

39. aldehyde dehydrogenase (acetaldehyde, NADP), EC 1.2.1.4
   acetaldehyde + H2O + NADP(+) => acetate + 2 H+ + NADPH  (cytoplasm)
   Genes: COBRAProtein849
   Evidence: PMID 15256563

40. aldehyde dehydrogenase (indole-3-acetaldehyde, NADP), EC 1.2.1.4
   H2O + indol-3-ylacetaldehyde + NADP(+) => 2 H+ + indole-3-acetate + NADPH  (cytoplasm)
   Genes: COBRAProtein849

41. phytoceramidase, EC 1.14.14.-
   cerotic acid + phytosphingosine => ceramide-2 (C26)  (endoplasmic reticulum)
   Genes: COBRAProtein218

42. fatty-acid--CoA ligase (dodecanoate), ER membrane, EC 6.2.1.3
   CoA + ATP + laurate <=> lauroyl-CoA + AMP + diphosphate  (endoplasmic reticulum membrane)
   Genes: COBRAProtein829
   Evidence: PMID 22345606

43. fatty-acid--CoA ligase (tetradecanoate), ER membrane, EC 6.2.1.3
   CoA + ATP + myristate <=> myristoyl-CoA + AMP + diphosphate  (endoplasmic reticulum membrane)
   Genes: COBRAProtein698 or COBRAProtein829
   Evidence: PMID 22345606

44. fatty-acid--CoA ligase (hexadecanoate), ER membrane, EC 6.2.1.3
   CoA + ATP + palmitate <=> palmitoyl-CoA + AMP + diphosphate  (endoplasmic reticulum membrane)
   Genes: COBRAProtein698 or COBRAProtein829
   Evidence: PMID 22345606

45. fatty-acid--CoA ligase (hexadecenoate), ER membrane, EC 6.2.1.3
   CoA + ATP + palmitoleate <=> palmitoleoyl-CoA(4-) + AMP + diphosphate  (endoplasmic reticulum membrane)
   Genes: COBRAProtein698 or COBRAProtein829
   Evidence: PMID 22345606

46. fatty-acid--CoA ligase (octadecanoate), ER membrane, EC 6.2.1.3
   CoA + ATP + stearate <=> stearoyl-CoA + AMP + diphosphate  (endoplasmic reticulum membrane)
   Genes: COBRAProtein698 or COBRAProtein829
   Evidence: PMID 22345606

47. fatty-acid--CoA ligase (octadecenoate), ER membrane, EC 6.2.1.3
   CoA + ATP + oleate <=> oleoyl-CoA + AMP + diphosphate  (endoplasmic reticulum membrane)
   Genes: COBRAProtein698 or COBRAProtein829
   Evidence: PMID 22345606

48. fatty-acid--CoA ligase (dodecanoate), lipid particle, EC 6.2.1.3
   CoA + ATP + laurate <=> diphosphate + AMP + lauroyl-CoA  (lipid particle)
   Genes: COBRAProtein829
   Evidence: PMID 22345606

49. fatty-acid--CoA ligase (tetradecanoate), lipid particle, EC 6.2.1.3
   CoA + ATP + myristate <=> diphosphate + AMP + myristoyl-CoA  (lipid particle)
   Genes: COBRAProtein698 or COBRAProtein829
   Evidence: PMID 22345606

50. fatty-acid--CoA ligase (hexadecanoate), lipid particle, EC 6.2.1.3
   CoA + ATP + palmitate <=> diphosphate + AMP + palmitoyl-CoA  (lipid particle)
   Genes: COBRAProtein698 or COBRAProtein829
   Evidence: PMID 22345606

51. fatty-acid--CoA ligase (hexadecenoate), lipid particle, EC 6.2.1.3
   CoA + ATP + palmitoleate <=> diphosphate + AMP + palmitoleoyl-CoA(4-)  (lipid particle)
   Genes: COBRAProtein698 or COBRAProtein829
   Evidence: PMID 22345606

52. fatty-acid--CoA ligase (octadecanoate), lipid particle, EC 6.2.1.3
   CoA + ATP + stearate <=> diphosphate + AMP + stearoyl-CoA  (lipid particle)
   Genes: COBRAProtein698 or COBRAProtein829
   Evidence: PMID 22345606

53. fatty-acid--CoA ligase (octadecenoate), lipid particle, EC 6.2.1.3
   CoA + ATP + oleate <=> diphosphate + AMP + oleoyl-CoA  (lipid particle)
   Genes: COBRAProtein698 or COBRAProtein829
   Evidence: PMID 22345606

54. fatty-acid--CoA ligase (hexadecenoate), peroxisome, EC 6.2.1.3
   ATP + CoA + palmitoleate <=> AMP + diphosphate + palmitoleoyl-CoA(4-)  (peroxisome)
   Genes: COBRAProtein256
   Evidence: PMID 22345606

55. acyl-CoA oxidase (palmitoleoyl-CoA), EC 1.3.3.6
   oxygen + palmitoleoyl-CoA(4-) => hydrogen peroxide + trans-2,cis-9-hexadecadienoyl-CoA  (peroxisome)
   Genes: COBRAProtein327
   Evidence: PMID 12697341

56. fatty-acid--CoA ligase (octadecanoate), peroxisome, EC 6.2.1.3
   ATP + CoA + stearate <=> AMP + diphosphate + stearoyl-CoA  (peroxisome)
   Genes: COBRAProtein256
   Evidence: PMID 22345606

57. acyl-CoA oxidase (octadecanoyl-CoA), EC 1.3.3.6
   oxygen + stearoyl-CoA => hydrogen peroxide + trans-octadec-2-enoyl-CoA  (peroxisome)
   Genes: COBRAProtein327

58. fatty-acid--CoA ligase (octadecenoate), peroxisome, EC 6.2.1.3
   ATP + CoA + oleate <=> AMP + diphosphate + oleoyl-CoA  (peroxisome)
   Genes: COBRAProtein256
   Evidence: PMID 22345606

59. acyl-CoA oxidase (oleoyl-CoA), EC 1.3.3.6
   oleoyl-CoA + oxygen => hydrogen peroxide + trans-2,cis-9-octadecadienoyl-CoA  (peroxisome)
   Genes: COBRAProtein327
   Evidence: PMID 12697341

60. fatty-acid--CoA ligase (arachidate), cell envelope, EC 6.2.1.3
   ATP + CoA + arachidate <=> AMP + diphosphate + icosanoyl-CoA  (cell envelope)
   Genes: COBRAProtein431
   Evidence: PMID 22345606

61. fatty-acid--CoA ligase (behenate), cell envelope, EC 6.2.1.3
   ATP + CoA + behenate <=> AMP + diphosphate + docosanoyl-CoA  (cell envelope)
   Genes: COBRAProtein431
   Evidence: PMID 22345606

62. fatty-acid--CoA ligase (lignoceric acid), cell envelope, EC 6.2.1.3
   ATP + CoA + lignoceric acid <=> AMP + diphosphate + tetracosanoyl-CoA  (cell envelope)
   Genes: COBRAProtein431
   Evidence: PMID 22345606

63. fatty-acid--CoA ligase (cerotic acid), cell envelope, EC 6.2.1.3
   ATP + CoA + cerotic acid <=> AMP + diphosphate + hexacosanoyl-CoA  (cell envelope)
   Genes: COBRAProtein431
   Evidence: PMID 22345606

64. acetyl-CoA C-acyltransferase (acetyl-CoA), EC 2.3.1.16
   CoA + acetoacetyl-CoA => 2 acetyl-CoA  (peroxisome)
   Genes: COBRAProtein450
   Evidence: PMID 12697341

65. acetyl-CoA C-acyltransferase (butanoyl-CoA), EC 2.3.1.16
   CoA + 3-oxohexanoyl-CoA => acetyl-CoA + butanoyl-CoA  (peroxisome)
   Genes: COBRAProtein450
   Evidence: PMID 12697341

66. acyl-CoA oxidase (butanoyl-CoA), EC 1.3.3.6
   oxygen + butanoyl-CoA => hydrogen peroxide + but-2-enoyl-CoA  (peroxisome)
   Genes: COBRAProtein327
   Evidence: PMID 12697341

67. acetyl-CoA C-acyltransferase (hexanoyl-CoA), EC 2.3.1.16
   CoA + 3-oxooctanoyl-CoA => acetyl-CoA + hexanoyl-CoA  (peroxisome)
   Genes: COBRAProtein450
   Evidence: PMID 12697341

68. acyl-CoA oxidase (hexanoyl-CoA), EC 1.3.3.6
   oxygen + hexanoyl-CoA => hydrogen peroxide + trans-hex-2-enoyl-CoA  (peroxisome)
   Genes: COBRAProtein327
   Evidence: PMID 12697341

69. acetyl-CoA C-acyltransferase (stearoyl-CoA), EC 2.3.1.16
   CoA + 3-oxoicosanoyl-CoA => acetyl-CoA + stearoyl-CoA  (peroxisome)
   Genes: COBRAProtein450
   Evidence: PMID 12697341

70. acetyl-CoA C-acyltransferase (icosanoyl-CoA), EC 2.3.1.16
   CoA + 3-oxodocosanoyl-CoA => acetyl-CoA + icosanoyl-CoA  (peroxisome)
   Genes: COBRAProtein450
   Evidence: PMID 12697341

71. acyl-CoA oxidase (icosanoyl-CoA), EC 1.3.3.6
   oxygen + icosanoyl-CoA => hydrogen peroxide + trans-icos-2-enoyl-CoA  (peroxisome)
   Genes: COBRAProtein327
   Evidence: PMID 12697341

72. acetyl-CoA C-acyltransferase (docosanoyl-CoA), EC 2.3.1.16
   CoA + 3-oxotetracosanoyl-CoA => acetyl-CoA + docosanoyl-CoA  (peroxisome)
   Genes: COBRAProtein450
   Evidence: PMID 12697341

73. acyl-CoA oxidase (docosanoyl-CoA), EC 1.3.3.6
   oxygen + docosanoyl-CoA => hydrogen peroxide + trans-docos-2-enoyl-CoA  (peroxisome)
   Genes: COBRAProtein327
   Evidence: PMID 12697341

74. acetyl-CoA C-acyltransferase (cis-tetradec-7-enoyl-CoA), EC 2.3.1.16
   CoA + 3-oxo-cis-hexadec-9-enoyl-CoA => acetyl-CoA + cis-tetradec-7-enoyl-CoA  (peroxisome)
   Genes: COBRAProtein450
   Evidence: PMID 12697341

75. acyl-CoA oxidase (cis-tetradec-7-enoyl-CoA), EC 1.3.3.6
   oxygen + cis-tetradec-7-enoyl-CoA => hydrogen peroxide + trans-2,cis-7-tetradecadienoyl-CoA  (peroxisome)
   Genes: COBRAProtein327
   Evidence: PMID 12697341

76. acetyl-CoA C-acyltransferase (cis-dodec-5-enoyl-CoA), EC 2.3.1.16
   CoA + 3-oxo-cis-tetradec-7-enoyl-CoA => acetyl-CoA + cis-dodec-5-enoyl-CoA  (peroxisome)
   Genes: COBRAProtein450
   Evidence: PMID 12697341

77. acyl-CoA oxidase (cis-dodec-5-enoyl-CoA), EC 1.3.3.6
   oxygen + cis-dodec-5-enoyl-CoA => hydrogen peroxide + trans-2,cis-5-dodecadienoyl-CoA  (peroxisome)
   Genes: COBRAProtein327
   Evidence: PMID 12697341

78. delta3,delta2-enoyl-CoA isomerase (trans-2,cis-5-dodecadienoyl-CoA), EC 5.3.3.8
   trans-2,cis-5-dodecadienoyl-CoA => trans-3,cis-5-dodecadienoyl-CoA  (peroxisome)
   Genes: COBRAProtein622
   Evidence: PMID 12697341

79. acetyl-CoA C-acyltransferase (cis-dec-3-enoyl-CoA), EC 2.3.1.16
   CoA + 3-oxo-cis-dodec-5-enoyl-CoA => acetyl-CoA + cis-dec-3-enoyl-CoA  (peroxisome)
   Genes: COBRAProtein450
   Evidence: PMID 12697341

80. delta3,delta2-enoyl-CoA isomerase (cis-dec-3-enoyl-CoA), EC 5.3.3.8
   cis-dec-3-enoyl-CoA => trans-dec-2-enoyl-CoA  (peroxisome)
   Genes: COBRAProtein622
   Evidence: PMID 12697341

81. acetyl-CoA C-acyltransferase (cis-hexadec-7-enoyl-CoA), EC 2.3.1.16
   CoA + 3-oxo-cis-octadec-9-enoyl-CoA => acetyl-CoA + cis-hexadec-7-enoyl-CoA  (peroxisome)
   Genes: COBRAProtein450
   Evidence: PMID 12697341

82. acyl-CoA oxidase (cis-hexadec-7-enoyl-CoA), EC 1.3.3.6
   oxygen + cis-hexadec-7-enoyl-CoA => hydrogen peroxide + trans-2,cis-7-hexadecadienoyl-CoA  (peroxisome)
   Genes: COBRAProtein327
   Evidence: PMID 12697341

83. acetyl-CoA C-acyltransferase (cis-tetradec-5-enoyl-CoA), EC 2.3.1.16
   CoA + 3-oxo-cis-hexadec-7-enoyl-CoA => acetyl-CoA + cis-tetradec-5-enoyl-CoA  (peroxisome)
   Genes: COBRAProtein450
   Evidence: PMID 12697341

84. acyl-CoA oxidase (cis-tetradec-5-enoyl-CoA), EC 1.3.3.6
   oxygen + cis-tetradec-5-enoyl-CoA => hydrogen peroxide + trans-2,cis-5-tetradecadienoyl-CoA  (peroxisome)
   Genes: COBRAProtein327
   Evidence: PMID 12697341

85. delta3,delta2-enoyl-CoA isomerase (trans-2,cis-5-tetradecadienoyl-CoA), EC 5.3.3.8
   trans-2,cis-5-tetradecadienoyl-CoA => trans-3,cis-5-tetradecadienoyl-CoA  (peroxisome)
   Genes: COBRAProtein622
   Evidence: PMID 12697341

86. acetyl-CoA C-acyltransferase (cis-dodec-3-enoyl-CoA), EC 2.3.1.16
   CoA + 3-oxo-cis-tetradec-5-enoyl-CoA => acetyl-CoA + cis-dodec-3-enoyl-CoA  (peroxisome)
   Genes: COBRAProtein450
   Evidence: PMID 12697341

87. delta3,delta2-enoyl-CoA isomerase (cis-dodec-3-enoyl-CoA), EC 5.3.3.8
   cis-dodec-3-enoyl-CoA => trans-dodec-2-enoyl-CoA  (peroxisome)
   Genes: COBRAProtein622
   Evidence: PMID 12697341

88. delta3,delta2-enoyl-CoA isomerase (trans-dodec-3-enoyl-CoA), EC 5.3.3.8
   trans-dodec-3-enoyl-CoA => trans-dodec-2-enoyl-CoA  (peroxisome)
   Genes: COBRAProtein622
   Evidence: PMID 12697341

89. delta3,delta2-enoyl-CoA isomerase (trans-tetradec-3-enoyl-CoA), EC 5.3.3.8
   trans-tetradec-3-enoyl-CoA => trans-tetradec-2-enoyl-CoA  (peroxisome)
   Genes: COBRAProtein622
   Evidence: PMID 12697341

90. alcohol dehydrogenase (ethanol to acetaldehyde), EC 1.1.1.1
   ethanol + NAD => acetaldehyde + H+ + NADH  (cytoplasm)
   Genes: COBRAProtein712
   Evidence: PMID 12702265

91. alcohol dehydrogenase, (acetaldehyde to ethanol), EC 1.1.1.1
   acetaldehyde + H+ + NADH => ethanol + NAD  (cytoplasm)
   Genes: COBRAProtein66 or COBRAProtein776
   Evidence: PMID 12499363